AGORA2 Actinomyces sp ph3: Alanine and aspartate metabolism
Organism: Actinomyces sp ph3
5 reactions and 6 genes.

reaction | equation | compartment | EC | gene rule | PMID
Alanine Racemase | L-alanine <=> D-alanine | cytosol | 5.1.1.1 | HGAS_RS03210 | -
D-alanine--D-alanine ligase (EC 6.3.2.4) | 2 D-alanine + ATP => ADP + D-Alanyl-D-alanine + H+ + phosphate | cytosol | 6.3.2.4 | HGAS_RS04685 or HGAS_RS02225 | -
L-Asparagine Amidohydrolase / Cyanoamino Acid Metabolism / Nitrogen Metabolism Ec:3.5.1.1 Ec:3.5.1.38 | L-asparagine + H2O => L-aspartate + Ammonium | cytosol | 3.5.1.38 | HGAS_RS05445 | -
L-aspartase | L-aspartate => Fumarate + Ammonium | cytosol | 4.3.1.1 | HGAS_RS06745 | -
Aspartate Transaminase | 2-Oxoglutarate + L-aspartate <=> L-glutamate + Oxaloacetate | cytosol | 2.6.1.1 | HGAS_RS06195 | -